Cardiolipin Biosynthesis CL(i-13:0/18:2(9Z,11Z)/19:0/21:0) (SMP0242167)

Organism: Homo sapiens
Category: Metabolite Pathway / Metabolic

Summary:
Cardiolipin (CL) is an important component of the inner mitochondrial membrane where it constitutes about 20% of the total lipid composition. It is essential for the optimal function of numerous enzymes that are involved in mitochondrial energy metabolism (Wikipedia). Cardiolipin biosynthesis occurs mainly in the mitochondria, but there also exists an alternative synthesis route for CDP-diacylglycerol that takes place in the endoplasmic reticulum. This second route may supplement this pathway. All membrane-localized enzymes are coloured dark green in the image. First, dihydroxyacetone phosphate (or glycerone phosphate) from glycolysis is used by the cytosolic enzyme glycerol-3-phosphate dehydrogenase [NAD(+)] to synthesize sn-glycerol 3-phosphate. Second, the mitochondrial outer membrane enzyme glycerol-3-phosphate acyltransferase esterifies an acyl-group to the sn-1 position of sn-glycerol 3-phosphate to form 1-acyl-sn-glycerol 3-phosphate (lysophosphatidic acid or LPA). Third, the enzyme 1-acyl-sn-glycerol-3-phosphate acyltransferase converts LPA into phosphatidic acid (PA or 1,2-diacyl-sn-glycerol 3-phosphate) by esterifying an acyl-group to the sn-2 position of the glycerol backbone. PA is then transferred to the inner mitochondrial membrane to continue cardiolipin synthesis. Fourth, magnesium-dependent phosphatidate cytidylyltransferase catalyzes the conversion of PA into CDP-diacylglycerol. Fifth, CDP-diacylglycerol--glycerol-3-phosphate 3-phosphatidyltransferase synthesizes phosphatidylglycerophosphate (PGP). Sixth, phosphatidylglycerophosphatase and protein-tyrosine phosphatase dephosphorylates PGP to form phosphatidylglycerol (PG). Last, cardiolipin synthase catalyzes the synthesis of cardiolipin by transferring a phosphatidyl group from a second CDP-diacylglycerol to PG. It requires a divalent metal cation cofactor.

Reactions among these elements:
1. Dihydroxyacetone phosphate + NADH => Glycerol 3-phosphate + NAD; catalysed by Glycerol-3-phosphate dehydrogenase [NAD(+)], cytoplasmic (GPD1)
2. Isotridecanoyl-CoA + Glycerol 3-phosphate => Coenzyme A + LysoPA(i-13:0/0:0); catalysed by Glycerol-3-phosphate acyltransferase (GPAM)
3. LysoPA(i-13:0/0:0) + (9Z,11Z)-Octadecadienoyl-CoA => PA(i-13:0/18:2(9Z,11Z)) + Coenzyme A; catalysed by 1-Acyl-sn-glycerol-3-phosphate acyltransferase epsilon (AGPAT5)
4. Cytidine triphosphate + PA(i-13:0/18:2(9Z,11Z)) => Pyrophosphate + CDP-DG(i-13:0/18:2(9Z,11Z)); catalysed by Phosphatidate cytidylyltransferase 2 (CDS2)
5. CDP-DG(i-13:0/18:2(9Z,11Z)) + Glycerol 3-phosphate => PGP(i-13:0/18:2(9Z,11Z)) + Cytidine monophosphate; catalysed by CDP-diacylglycerol--glycerol-3-phosphate 3-phosphatidyltransferase, mitochondrial (PGS1)

Proteins:
Glycerol-3-phosphate dehydrogenase [NAD(+)], cytoplasmic (GPD1, P21695); 1-Acyl-sn-glycerol-3-phosphate acyltransferase epsilon (AGPAT5, Q9NUQ2); Phosphatidate cytidylyltransferase 2 (CDS2, O95674); CDP-diacylglycerol--glycerol-3-phosphate 3-phosphatidyltransferase, mitochondrial (PGS1, Q32NB8); Phosphatidylglycerophosphatase and protein-tyrosine phosphatase 1 (PTPMT1, Q8WUK0); Cardiolipin synthase (CRLS1, Q9UJA2); Glycerol-3-phosphate acyltransferase

Genes in the diagram:
GPAM

Metabolites:
(9Z,11Z)-Octadecadienoyl-CoA; CDP-DG(i-13:0/18:2(9Z,11Z)); Coenzyme A; Cytidine monophosphate; Cytidine triphosphate; Dihydroxyacetone phosphate; Glycerol 3-phosphate; Hydrogen Ion; Isotridecanoyl-CoA; LysoPA(i-13:0/0:0); NAD; NADH; PA(i-13:0/18:2(9Z,11Z)); PG(16:0/16:0); PGP(i-13:0/18:2(9Z,11Z)); Phosphate; Pyrophosphate; Water

References:
PMID 16678169, PMID 21173190, PMID 22409430, PMID 18238778, PMID 24549054, PMID 7772607, PMID 14702039, PMID 17974005